Cardiolipin Biosynthesis CL(16:1(9Z)/20:5(5Z,8Z,11Z,14Z,17Z)/20:2(11Z,14Z)/18:4(6Z,9Z,12Z,15Z)) (SMP0642291)

Organism: Rattus norvegicus
Category: Metabolite Pathway / Metabolic

Description:
Cardiolipin (CL) is an important component of the inner mitochondrial membrane where it constitutes about 20% of the total lipid composition. It is essential for the optimal function of numerous enzymes that are involved in mitochondrial energy metabolism (Wikipedia). Cardiolipin biosynthesis occurs mainly in the mitochondria, but there also exists an alternative synthesis route for CDP-diacylglycerol that takes place in the endoplasmic reticulum. This second route may supplement this pathway. All membrane-localized enzymes are coloured dark green in the image. First, dihydroxyacetone phosphate (or glycerone phosphate) from glycolysis is used by the cytosolic enzyme glycerol-3-phosphate dehydrogenase [NAD(+)] to synthesize sn-glycerol 3-phosphate. Second, the mitochondrial outer membrane enzyme glycerol-3-phosphate acyltransferase esterifies an acyl-group to the sn-1 position of sn-glycerol 3-phosphate to form 1-acyl-sn-glycerol 3-phosphate (lysophosphatidic acid or LPA). Third, the enzyme 1-acyl-sn-glycerol-3-phosphate acyltransferase converts LPA into phosphatidic acid (PA or 1,2-diacyl-sn-glycerol 3-phosphate) by esterifying an acyl-group to the sn-2 position of the glycerol backbone. PA is then transferred to the inner mitochondrial membrane to continue cardiolipin synthesis. Fourth, magnesium-dependent phosphatidate cytidylyltransferase catalyzes the conversion of PA into CDP-diacylglycerol. Fifth, CDP-diacylglycerol--glycerol-3-phosphate 3-phosphatidyltransferase synthesizes phosphatidylglycerophosphate (PGP). Sixth, phosphatidylglycerophosphatase and protein-tyrosine phosphatase dephosphorylates PGP to form phosphatidylglycerol (PG). Last, cardiolipin synthase catalyzes the synthesis of cardiolipin by transferring a phosphatidyl group from a second CDP-diacylglycerol to PG. It requires a divalent metal cation cofactor.

References:
PMID 15057822, PMID 22673903, PMID 15489334, PMID 15632090